GCA_002925905.1 (dienerlab/2026_strain_course): L-isoleucine biosynthesis IV
Organism: an organism or community that the file does not name
18 reactions and 15 genes.

reaction | equation | compartment | EC | gene rule | PMID
Propanoate:CoA ligase (AMP-forming) | ATP + CoA + Propionate -> PPi + H+ + AMP + Propionyl-CoA | cytosol | 6.2.1.17 | PRDB01000001_1_579 | -
L-Leucine:2-oxoglutarate aminotransferase | 2-Oxoglutarate + L-Leucine <-> L-Glutamate + 4MOP | cytosol | 2.6.1.6, 2.6.1.42 | PRDB01000001_1_381 or PRDB01000001_1_549 or PRDB01000017_1_79 | -
L-Valine:2-oxoglutarate aminotransferase | 2-Oxoglutarate + L-Valine <-> L-Glutamate + 3-Methyl-2-oxobutanoate | cytosol | 2.6.1.6, 2.6.1.42 | PRDB01000001_1_381 or PRDB01000001_1_549 or PRDB01000017_1_79 | -
L-Isoleucine:2-oxoglutarate aminotransferase | 2-Oxoglutarate + L-Isoleucine <-> L-Glutamate + 3MOP | cytosol | 2.6.1.6, 2.6.1.42 | PRDB01000001_1_381 or PRDB01000001_1_549 or PRDB01000017_1_79 | -
2,3-Dihydroxy-3-methylbutanoate hydro-lyase | 2,3-Dihydroxy-isovalerate -> H2O + 3-Methyl-2-oxobutanoate | cytosol | 4.2.1.9 | PRDB01000001_1_382 or PRDB01000002_1_394 | -
ATP:propanoate adenylyltransferase | ATP + Propionate -> PPi + Propionyladenylate | cytosol | 6.2.1.17 | PRDB01000001_1_579 | -
Propionyladenylate:CoA propionyltransferase | CoA + Propionyladenylate -> H+ + AMP + Propionyl-CoA | cytosol | 6.2.1.17 | PRDB01000001_1_579 | -
(R)-2,3-Dihydroxy-3-methylbutanoate hydro-lyase | (2R)-2,3-dihydroxy-3-methylbutanoate -> H2O + 3-Methyl-2-oxobutanoate | cytosol | 4.2.1.9 | PRDB01000001_1_382 or PRDB01000002_1_394 | -
pyruvate:pyruvate acetaldehydetransferase (decarboxylating) | H+ + 2 Pyruvate -> CO2 + ALCTT | cytosol | 2.2.1.6 | (PRDB01000001_1_1042 or PRDB01000001_1_181 or PRDB01000001_1_379 or PRDB01000003_1_28 or PRDB01000017_1_22) and PRDB01000001_1_1043 | -
2-Acetolactate pyruvate-lyase (carboxylating) | ALCTT + TPP <-> Pyruvate + 2-Hydroxyethyl-ThPP | cytosol | 2.2.1.6 | (PRDB01000001_1_1042 or PRDB01000001_1_181 or PRDB01000001_1_379 or PRDB01000003_1_28 or PRDB01000017_1_22) and PRDB01000001_1_1043 | -
pyruvate:thiamin diphosphate acetaldehydetransferase (decarboxylating) | H+ + Pyruvate + TPP -> CO2 + 2-Hydroxyethyl-ThPP | cytosol | 1.2.4.1 | (PRDB01000001_1_1042 or PRDB01000001_1_181 or PRDB01000001_1_379 or PRDB01000003_1_28 or PRDB01000017_1_22) and (PRDB01000001_1_1043 or PRDB01000022_1_47) and PRDB01000022_1_48 | -
(S)-2-Aceto-2-hydroxybutanoate pyruvate-lyase (carboxylating) | 2-Hydroxyethyl-ThPP + 2-Oxobutyrate <-> TPP + 2-Aceto-2-hydroxybutanoate | cytosol | 2.2.1.6 | (PRDB01000001_1_1042 or PRDB01000001_1_181 or PRDB01000001_1_379 or PRDB01000003_1_28 or PRDB01000017_1_22) and PRDB01000001_1_1043 | -
(S)-2-Acetolactate pyruvate-lyase (carboxylating) | TPP + (2S)-2-hydroxy-2-methyl-3-oxobutanoate <-> Pyruvate + 2-Hydroxyethyl-ThPP | cytosol | 2.2.1.6 | (PRDB01000001_1_1042 or PRDB01000001_1_181 or PRDB01000001_1_379 or PRDB01000003_1_28 or PRDB01000017_1_22) and PRDB01000001_1_1043 | -
pyruvate:2-oxobutanoate acetaldehydetransferase (decarboxylating) | H+ + Pyruvate + 2-Oxobutyrate -> CO2 + 2-Aceto-2-hydroxybutanoate | cytosol | 2.2.1.6 | (PRDB01000001_1_1042 or PRDB01000001_1_181 or PRDB01000001_1_379 or PRDB01000003_1_28 or PRDB01000017_1_22) and PRDB01000001_1_1043 | -
ketol-acid reductoisomerase (2-Acetolactate) | H+ + NADPH + 2-Aceto-2-hydroxybutanoate <-> NADP + 2,3-Dihydroxy-3-methylvalerate | cytosol | 1.1.1.86 | PRDB01000001_1_385 | -
(R)-2,3-Dihydroxy-3-methylpentanoate hydro-lyase | 2,3-Dihydroxy-3-methylvalerate -> H2O + 3MOP | cytosol | 4.2.1.9 | PRDB01000001_1_382 or PRDB01000002_1_394 | -
dihydroxy-acid dehydratase (2,3-dihydroxy-3-methylpentanoate) | 2,3-Dihydroxy-3-methylvalerate -> H2O + (R)-2-Oxo-3-methylpentanoate | cytosol | 4.2.1.9 | PRDB01000001_1_382 or PRDB01000002_1_394 | -
pyruvate:pyruvate acetaldehydetransferase (decarboxylating) | H+ + 2 Pyruvate -> CO2 + (2S)-2-hydroxy-2-methyl-3-oxobutanoate | cytosol | 2.2.1.6 | (PRDB01000001_1_1042 or PRDB01000001_1_181 or PRDB01000001_1_379 or PRDB01000003_1_28 or PRDB01000017_1_22) and PRDB01000001_1_1043 | -

Genes: PRDB01000001_1_1042, PRDB01000001_1_181, PRDB01000001_1_379, PRDB01000003_1_28, PRDB01000017_1_22, PRDB01000001_1_1043, PRDB01000022_1_47, PRDB01000022_1_48, PRDB01000001_1_579, PRDB01000001_1_381, PRDB01000001_1_549, PRDB01000017_1_79, PRDB01000001_1_382, PRDB01000002_1_394, PRDB01000001_1_385